Formation and hydrolysis of cholesterol esters in Homo sapiens
Subsystem of blankName (saracardoso/Metabolic_Models), a genome-scale metabolic model of Homo sapiens. It holds 173 reactions and 4 genes.

reaction | equation | compartment | EC | gene rule | PMID
MAR03538 | cholesterol-ester-laur + H2O -> cholesterol + H+ + lauric acid | lysosome | 3.1.1.13 | LIPA or CEL | - Closed in the default model.
MAR03539 | cholesterol-ester-tridec + H2O -> cholesterol + H+ + tridecylic acid | lysosome | 3.1.1.13 | LIPA or CEL | - Closed in the default model.
MAR03540 | cholesterol-ester-myrist + H2O -> cholesterol + H+ + myristic acid | lysosome | 3.1.1.13 | LIPA or CEL | - Closed in the default model.
MAR03541 | cholesterol-ester-9-tetrade + H2O -> (9E)-tetradecenoic acid + cholesterol + H+ | lysosome | 3.1.1.13 | LIPA or CEL | - Closed in the default model.
MAR03542 | cholesterol-ester-7-tetrade + H2O -> (7Z)-tetradecenoic acid + cholesterol + H+ | lysosome | 3.1.1.13 | LIPA or CEL | - Closed in the default model.
MAR03543 | cholesterol-ester-5-tetra + H2O -> cholesterol + H+ + physeteric acid | lysosome | 3.1.1.13 | LIPA or CEL | - Closed in the default model.
MAR03544 | cholesterol-ester-penta + H2O -> cholesterol + H+ + pentadecylic acid | lysosome | 3.1.1.13 | LIPA or CEL | - Closed in the default model.
MAR03545 | cholesterol-ester-palm + H2O -> cholesterol + H+ + palmitate | lysosome | 3.1.1.13 | LIPA or CEL | 11230747, 8112342 Closed in the default model.
MAR03546 | cholesterol-ester-7-hexa + H2O -> 7-palmitoleic acid + cholesterol + H+ | lysosome | 3.1.1.13 | LIPA or CEL | - Closed in the default model.
MAR03547 | cholesterol-ester-palmn + H2O -> cholesterol + H+ + palmitolate | lysosome | 3.1.1.13 | LIPA or CEL | - Closed in the default model.
MAR03548 | cholesterol-ester-hepta + H2O -> cholesterol + H+ + margaric acid | lysosome | 3.1.1.13 | LIPA or CEL | - Closed in the default model.
MAR03549 | cholesterol-ester-10-hepta + H2O -> (10Z)-heptadecenoic acid + cholesterol + H+ | lysosome | 3.1.1.13 | LIPA or CEL | - Closed in the default model.
MAR03550 | cholesterol-ester-9-heptade + H2O -> 9-heptadecylenic acid + cholesterol + H+ | lysosome | 3.1.1.13 | LIPA or CEL | - Closed in the default model.
MAR03551 | cholesterol-ester-stea + H2O -> cholesterol + H+ + stearate | lysosome | 3.1.1.13 | LIPA or CEL | 11230747, 8112342 Closed in the default model.
MAR03552 | cholesterol-ester-ol + H2O -> cholesterol + H+ + oleate | lysosome | 3.1.1.13 | LIPA or CEL | 11230747, 8112342 Closed in the default model.
MAR03553 | cholesterol-ester-13-octade + H2O -> (13Z)-octadecenoic acid + cholesterol + H+ | lysosome | 3.1.1.13 | LIPA or CEL | - Closed in the default model.
MAR03554 | cholesterol-ester-cis-vac + H2O -> cholesterol + cis-vaccenic acid + H+ | lysosome | 3.1.1.13 | LIPA or CEL | - Closed in the default model.
MAR03555 | cholesterol-ester-9-octa + H2O -> cholesterol + elaidate + H+ | lysosome | 3.1.1.13 | LIPA or CEL | - Closed in the default model.
MAR03556 | cholesterol-ester-7-octade + H2O -> (7Z)-octadecenoic acid + cholesterol + H+ | lysosome | 3.1.1.13 | LIPA or CEL | - Closed in the default model.
MAR03557 | cholesterol-ester-6,9-octa + H2O -> (6Z,9Z)-octadecadienoic acid + cholesterol + H+ | lysosome | 3.1.1.13 | LIPA or CEL | - Closed in the default model.
MAR03558 | cholesterol-ester-nanode + H2O -> cholesterol + H+ + nonadecylic acid | lysosome | 3.1.1.13 | LIPA or CEL | - Closed in the default model.
MAR03559 | cholesterol-ester-eico + H2O -> cholesterol + eicosanoate + H+ | lysosome | 3.1.1.13 | LIPA or CEL | - Closed in the default model.
MAR03560 | cholesterol-ester-13-eicose + H2O -> (13Z)-eicosenoic acid + cholesterol + H+ | lysosome | 3.1.1.13 | LIPA or CEL | - Closed in the default model.
MAR03561 | cholesterol-ester-11-eico + H2O -> cholesterol + cis-gondoic acid + H+ | lysosome | 3.1.1.13 | LIPA or CEL | - Closed in the default model.
MAR03562 | cholesterol-ester-9-eicose + H2O -> 9-eicosenoic acid + cholesterol + H+ | lysosome | 3.1.1.13 | LIPA or CEL | - Closed in the default model.
MAR03563 | cholesterol-ester-8,11-eico + H2O -> 8,11-eicosadienoic acid + cholesterol + H+ | lysosome | 3.1.1.13 | LIPA or CEL | - Closed in the default model.
MAR03564 | cholesterol-ester-5,8,11-eico + H2O -> cholesterol + H+ + mead acid | lysosome | 3.1.1.13 | LIPA or CEL | - Closed in the default model.
MAR03565 | cholesterol-ester-heneico + H2O -> cholesterol + H+ + henicosanoic acid | lysosome | 3.1.1.13 | LIPA or CEL | - Closed in the default model.
MAR03566 | cholesterol-ester-docosa + H2O -> behenic acid + cholesterol + H+ | lysosome | 3.1.1.13 | LIPA or CEL | - Closed in the default model.
MAR03567 | cholesterol-ester-13-docose + H2O -> cholesterol + cis-erucic acid + H+ | lysosome | 3.1.1.13 | LIPA or CEL | - Closed in the default model.
MAR03568 | cholesterol-ester-11-docose + H2O -> cholesterol + cis-cetoleic acid + H+ | lysosome | 3.1.1.13 | LIPA or CEL | - Closed in the default model.
MAR03569 | cholesterol-ester-trico + H2O -> cholesterol + H+ + tricosanoic acid | lysosome | 3.1.1.13 | LIPA or CEL | - Closed in the default model.
MAR03570 | cholesterol-ester-tetraco + H2O -> cholesterol + H+ + lignocerate | lysosome | 3.1.1.13 | LIPA or CEL | - Closed in the default model.
MAR03571 | cholesterol-ester-15-tetra + H2O -> cholesterol + H+ + nervonic acid | lysosome | 3.1.1.13 | LIPA or CEL | - Closed in the default model.
MAR03572 | cholesterol-ester-hexacosa + H2O -> cerotic acid + cholesterol + H+ | lysosome | 3.1.1.13 | LIPA or CEL | - Closed in the default model.
MAR03573 | cholesterol-ester-hexecose + H2O -> cholesterol + H+ + ximenic acid | lysosome | 3.1.1.13 | LIPA or CEL | - Closed in the default model.
MAR03574 | cholesterol-ester-linolen + H2O -> cholesterol + H+ + linolenate | lysosome | 3.1.1.13 | LIPA or CEL | - Closed in the default model.
MAR03575 | cholesterol-ester-6,9,12,15-octa + H2O -> cholesterol + H+ + stearidonic acid | lysosome | 3.1.1.13 | LIPA or CEL | - Closed in the default model.
MAR03576 | cholesterol-ester-8,11,14,17-eico + H2O -> cholesterol + H+ + omega-3-arachidonic acid | lysosome | 3.1.1.13 | LIPA or CEL | - Closed in the default model.
MAR03577 | cholesterol-ester-5,8,11,14,17-eico + H2O -> cholesterol + EPA + H+ | lysosome | 3.1.1.13 | LIPA or CEL | - Closed in the default model.
MAR03578 | cholesterol-ester-7,10,13,16,19-docosa + H2O -> cholesterol + DPA + H+ | lysosome | 3.1.1.13 | LIPA or CEL | - Closed in the default model.
MAR03579 | cholesterol-ester-9,12,15,18,21-tetra + H2O -> (9Z,12Z,15Z,18Z,21Z)-TPA + cholesterol + H+ | lysosome | 3.1.1.13 | LIPA or CEL | - Closed in the default model.
MAR03580 | cholesterol-ester-6,9,12,15,18,21-tetra + H2O -> (6Z,9Z,12Z,15Z,18Z,21Z)-THA + cholesterol + H+ | lysosome | 3.1.1.13 | LIPA or CEL | - Closed in the default model.
MAR03581 | cholesterol-ester-4,7,10,13,16,19-doco + H2O -> cholesterol + DHA + H+ | lysosome | 3.1.1.13 | LIPA or CEL | - Closed in the default model.
MAR03582 | cholesterol-ester-11,14,17-eico + H2O -> (11Z,14Z,17Z)-eicosatrienoic acid + cholesterol + H+ | lysosome | 3.1.1.13 | LIPA or CEL | - Closed in the default model.
MAR03583 | cholesterol-ester-13,16,19-doco + H2O -> 13,16,19-docosatrienoic acid + cholesterol + H+ | lysosome | 3.1.1.13 | LIPA or CEL | - Closed in the default model.
MAR03584 | cholesterol-ester-10,13,16,19-docosa + H2O -> 10,13,16,19-docosatetraenoic acid + cholesterol + H+ | lysosome | 3.1.1.13 | LIPA or CEL | - Closed in the default model.
MAR03585 | cholesterol-ester-12,15,18,21-tetracosa + H2O -> 12,15,18,21-tetracosatetraenoic acid + cholesterol + H+ | lysosome | 3.1.1.13 | LIPA or CEL | - Closed in the default model.
MAR03586 | cholesterol-ester-lin + H2O -> cholesterol + H+ + linoleate | lysosome | 3.1.1.13 | LIPA or CEL | 11230747, 8112342 Closed in the default model.
MAR03587 | cholesterol-ester-gamma-lin + H2O -> cholesterol + gamma-linolenate + H+ | lysosome | 3.1.1.13 | LIPA or CEL | - Closed in the default model.
MAR03588 | cholesterol-ester-dihomo-gamma + H2O -> cholesterol + dihomo-gamma-linolenate + H+ | lysosome | 3.1.1.13 | LIPA or CEL | - Closed in the default model.
MAR03589 | cholesterol-ester-arach + H2O -> arachidonate + cholesterol + H+ | lysosome | 3.1.1.13 | LIPA or CEL | 11230747, 8112342 Closed in the default model.
MAR03590 | cholesterol-ester-7,10,13,16-docosa + H2O -> adrenic acid + cholesterol + H+ | lysosome | 3.1.1.13 | LIPA or CEL | - Closed in the default model.
MAR03591 | cholesterol-ester-9,12,15,18-tetraco + H2O -> (9Z,12Z,15Z,18Z)-TTA + cholesterol + H+ | lysosome | 3.1.1.13 | LIPA or CEL | - Closed in the default model.
MAR03592 | cholesterol-ester-6,9,12,15,18-tetraco + H2O -> (6Z,9Z,12Z,15Z,18Z)-TPA + cholesterol + H+ | lysosome | 3.1.1.13 | LIPA or CEL | - Closed in the default model.
MAR03593 | cholesterol-ester-4,7,10,13,16-docosa + H2O -> (4Z,7Z,10Z,13Z,16Z)-DPA + cholesterol + H+ | lysosome | 3.1.1.13 | LIPA or CEL | - Closed in the default model.
MAR03594 | cholesterol-ester-11,14-eicosa + H2O -> (11Z,14Z)-eicosadienoic acid + cholesterol + H+ | lysosome | 3.1.1.13 | LIPA or CEL | - Closed in the default model.
MAR03595 | cholesterol-ester-13,16-docosa + H2O -> (13Z,16Z)-docosadienoic acid + cholesterol + H+ | lysosome | 3.1.1.13 | LIPA or CEL | - Closed in the default model.
MAR03596 | cholesterol-ester-10,13,16-docosa + H2O -> 10,13,16-docosatriynoic acid + cholesterol + H+ | lysosome | 3.1.1.13 | LIPA or CEL | - Closed in the default model.
MAR03625 | cholesterol + lauroyl-CoA -> cholesterol-ester-laur + CoA | endoplasmic reticulum | 2.3.1.26 | SOAT1 or SOAT2 | -
MAR03684 | cholesterol-ester-laur + H2O -> cholesterol + H+ + lauric acid | endoplasmic reticulum | 3.1.1.13 | LIPA or CEL | - Closed in the default model.
MAR03626 | cholesterol + tridecanoyl-CoA -> cholesterol-ester-tridec + CoA | endoplasmic reticulum | 2.3.1.26 | SOAT1 or SOAT2 | -
MAR03685 | cholesterol-ester-tridec + H2O -> cholesterol + H+ + tridecylic acid | endoplasmic reticulum | 3.1.1.13 | LIPA or CEL | - Closed in the default model.
MAR03627 | cholesterol + myristoyl-CoA -> cholesterol-ester-myrist + CoA | endoplasmic reticulum | 2.3.1.26 | SOAT1 or SOAT2 | -
MAR03686 | cholesterol-ester-myrist + H2O -> cholesterol + H+ + myristic acid | endoplasmic reticulum | 3.1.1.13 | LIPA or CEL | - Closed in the default model.
MAR03628 | (9E)-tetradecenoyl-CoA + cholesterol -> cholesterol-ester-9-tetrade + CoA | endoplasmic reticulum | 2.3.1.26 | SOAT1 or SOAT2 | -
MAR03687 | cholesterol-ester-9-tetrade + H2O -> (9E)-tetradecenoic acid + cholesterol + H+ | endoplasmic reticulum | 3.1.1.13 | LIPA or CEL | - Closed in the default model.
MAR03629 | (7Z)-tetradecenoyl-CoA + cholesterol -> cholesterol-ester-7-tetrade + CoA | endoplasmic reticulum | 2.3.1.26 | SOAT1 or SOAT2 | -
MAR03688 | cholesterol-ester-7-tetrade + H2O -> (7Z)-tetradecenoic acid + cholesterol + H+ | endoplasmic reticulum | 3.1.1.13 | LIPA or CEL | - Closed in the default model.
MAR03630 | 5-tetradecenoyl-CoA + cholesterol -> cholesterol-ester-5-tetra + CoA | endoplasmic reticulum | 2.3.1.26 | SOAT1 or SOAT2 | -
MAR03689 | cholesterol-ester-5-tetra + H2O -> cholesterol + H+ + physeteric acid | endoplasmic reticulum | 3.1.1.13 | LIPA or CEL | - Closed in the default model.
MAR03631 | cholesterol + pentadecanoyl-CoA -> cholesterol-ester-penta + CoA | endoplasmic reticulum | 2.3.1.26 | SOAT1 or SOAT2 | -
MAR03690 | cholesterol-ester-penta + H2O -> cholesterol + H+ + pentadecylic acid | endoplasmic reticulum | 3.1.1.13 | LIPA or CEL | - Closed in the default model.
MAR03632 | cholesterol + palmitoyl-CoA -> cholesterol-ester-palm + CoA | endoplasmic reticulum | 2.3.1.26 | SOAT1 or SOAT2 | 2760547, 7822296, 9242919
MAR03691 | cholesterol-ester-palm + H2O -> cholesterol + H+ + palmitate | endoplasmic reticulum | 3.1.1.13 | LIPA or CEL | 11230747, 8112342 Closed in the default model.
MAR03633 | 7-hexadecenoyl-CoA + cholesterol -> cholesterol-ester-7-hexa + CoA | endoplasmic reticulum | 2.3.1.26 | SOAT1 or SOAT2 | -
MAR03692 | cholesterol-ester-7-hexa + H2O -> 7-palmitoleic acid + cholesterol + H+ | endoplasmic reticulum | 3.1.1.13 | LIPA or CEL | - Closed in the default model.
MAR03634 | cholesterol + palmitoleoyl-CoA -> cholesterol-ester-palmn + CoA | endoplasmic reticulum | 2.3.1.26 | SOAT1 or SOAT2 | 2760547, 7822296, 9242919
MAR03693 | cholesterol-ester-palmn + H2O -> cholesterol + H+ + palmitolate | endoplasmic reticulum | 3.1.1.13 | LIPA or CEL | 11230747, 8112342 Closed in the default model.
MAR03635 | cholesterol + heptadecanoyl-CoA -> cholesterol-ester-hepta + CoA | endoplasmic reticulum | 2.3.1.26 | SOAT1 or SOAT2 | -
MAR03694 | cholesterol-ester-hepta + H2O -> cholesterol + H+ + margaric acid | endoplasmic reticulum | 3.1.1.13 | LIPA or CEL | - Closed in the default model.
MAR03636 | (10Z)-heptadecenoyl-CoA + cholesterol -> cholesterol-ester-10-hepta + CoA | endoplasmic reticulum | 2.3.1.26 | SOAT1 or SOAT2 | -
MAR03695 | cholesterol-ester-10-hepta + H2O -> (10Z)-heptadecenoic acid + cholesterol + H+ | endoplasmic reticulum | 3.1.1.13 | LIPA or CEL | - Closed in the default model.
MAR03637 | 9-heptadecenoyl-CoA + cholesterol -> cholesterol-ester-9-heptade + CoA | endoplasmic reticulum | 2.3.1.26 | SOAT1 or SOAT2 | -
MAR03696 | cholesterol-ester-9-heptade + H2O -> 9-heptadecylenic acid + cholesterol + H+ | endoplasmic reticulum | 3.1.1.13 | LIPA or CEL | - Closed in the default model.
MAR03638 | cholesterol + stearoyl-CoA -> cholesterol-ester-stea + CoA | endoplasmic reticulum | 2.3.1.26 | SOAT1 or SOAT2 | 2760547, 7822296, 9242919
MAR03697 | cholesterol-ester-stea + H2O -> cholesterol + H+ + stearate | endoplasmic reticulum | 3.1.1.13 | LIPA or CEL | 11230747, 8112342 Closed in the default model.
MAR03639 | (13Z)-octadecenoyl-CoA + cholesterol -> cholesterol-ester-13-octade + CoA | endoplasmic reticulum | 2.3.1.26 | SOAT1 or SOAT2 | -
MAR03698 | cholesterol-ester-13-octade + H2O -> (13Z)-octadecenoic acid + cholesterol + H+ | endoplasmic reticulum | 3.1.1.13 | LIPA or CEL | - Closed in the default model.
MAR03640 | cholesterol + cis-vaccenoyl-CoA -> cholesterol-ester-cis-vac + CoA | endoplasmic reticulum | 2.3.1.26 | SOAT1 or SOAT2 | -
MAR03699 | cholesterol-ester-cis-vac + H2O -> cholesterol + cis-vaccenic acid + H+ | endoplasmic reticulum | 3.1.1.13 | LIPA or CEL | - Closed in the default model.
MAR03641 | cholesterol + oleoyl-CoA -> cholesterol-ester-ol + CoA | endoplasmic reticulum | 2.3.1.26 | SOAT1 or SOAT2 | 2760547, 7822296, 9242919
MAR03700 | cholesterol-ester-ol + H2O -> cholesterol + H+ + oleate | endoplasmic reticulum | 3.1.1.13 | LIPA or CEL | 11230747, 8112342 Closed in the default model.
MAR03642 | (9E)-octadecenoyl-CoA + cholesterol -> cholesterol-ester-9-octa + CoA | endoplasmic reticulum | 2.3.1.26 | SOAT1 or SOAT2 | -
MAR03701 | cholesterol-ester-9-octa + H2O -> cholesterol + elaidate + H+ | endoplasmic reticulum | 3.1.1.13 | LIPA or CEL | - Closed in the default model.
MAR03643 | (7Z)-octadecenoyl-CoA + cholesterol -> cholesterol-ester-7-octade + CoA | endoplasmic reticulum | 2.3.1.26 | SOAT1 or SOAT2 | -
MAR03644 | (6Z,9Z)-octadecadienoyl-CoA + cholesterol -> cholesterol-ester-6,9-octa + CoA | endoplasmic reticulum | 2.3.1.26 | SOAT1 or SOAT2 | -
MAR03703 | cholesterol-ester-6,9-octa + H2O -> (6Z,9Z)-octadecadienoic acid + cholesterol + H+ | endoplasmic reticulum | 3.1.1.13 | LIPA or CEL | - Closed in the default model.
MAR03645 | cholesterol + nonadecanoyl-CoA -> cholesterol-ester-nanode + CoA | endoplasmic reticulum | 2.3.1.26 | SOAT1 or SOAT2 | -
MAR03704 | cholesterol-ester-nanode + H2O -> cholesterol + H+ + nonadecylic acid | endoplasmic reticulum | 3.1.1.13 | LIPA or CEL | - Closed in the default model.
MAR03646 | cholesterol + eicosanoyl-CoA -> cholesterol-ester-eico + CoA | endoplasmic reticulum | 2.3.1.26 | SOAT1 or SOAT2 | -
MAR03705 | cholesterol-ester-eico + H2O -> cholesterol + eicosanoate + H+ | endoplasmic reticulum | 3.1.1.13 | LIPA or CEL | - Closed in the default model.
MAR03647 | (13Z)-eicosenoyl-CoA + cholesterol -> cholesterol-ester-13-eicose + CoA | endoplasmic reticulum | 2.3.1.26 | SOAT1 or SOAT2 | -
MAR03706 | cholesterol-ester-13-eicose + H2O -> (13Z)-eicosenoic acid + cholesterol + H+ | endoplasmic reticulum | 3.1.1.13 | LIPA or CEL | - Closed in the default model.
MAR03648 | (11Z)-eicosenoyl-CoA + cholesterol -> cholesterol-ester-11-eico + CoA | endoplasmic reticulum | 2.3.1.26 | SOAT1 or SOAT2 | -
MAR03707 | cholesterol-ester-11-eico + H2O -> cholesterol + cis-gondoic acid + H+ | endoplasmic reticulum | 3.1.1.13 | LIPA or CEL | - Closed in the default model.
MAR03649 | 9-eicosenoyl-CoA + cholesterol -> cholesterol-ester-9-eicose + CoA | endoplasmic reticulum | 2.3.1.26 | SOAT1 or SOAT2 | -
MAR03708 | cholesterol-ester-9-eicose + H2O -> 9-eicosenoic acid + cholesterol + H+ | endoplasmic reticulum | 3.1.1.13 | LIPA or CEL | - Closed in the default model.
MAR03650 | (8Z,11Z)-eicosadienoyl-CoA + cholesterol -> cholesterol-ester-8,11-eico + CoA | endoplasmic reticulum | 2.3.1.26 | SOAT1 or SOAT2 | -
MAR03709 | cholesterol-ester-8,11-eico + H2O -> 8,11-eicosadienoic acid + cholesterol + H+ | endoplasmic reticulum | 3.1.1.13 | LIPA or CEL | - Closed in the default model.
MAR03651 | (5Z,8Z,11Z)-eicosatrienoyl-CoA + cholesterol -> cholesterol-ester-5,8,11-eico + CoA | endoplasmic reticulum | 2.3.1.26 | SOAT1 or SOAT2 | -
MAR03710 | cholesterol-ester-5,8,11-eico + H2O -> cholesterol + H+ + mead acid | endoplasmic reticulum | 3.1.1.13 | LIPA or CEL | - Closed in the default model.
MAR03652 | cholesterol + heneicosanoyl-CoA -> cholesterol-ester-heneico + CoA | endoplasmic reticulum | 2.3.1.26 | SOAT1 or SOAT2 | -
MAR03711 | cholesterol-ester-heneico + H2O -> cholesterol + H+ + henicosanoic acid | endoplasmic reticulum | 3.1.1.13 | LIPA or CEL | - Closed in the default model.
MAR03653 | cholesterol + docosanoyl-CoA -> cholesterol-ester-docosa + CoA | endoplasmic reticulum | 2.3.1.26 | SOAT1 or SOAT2 | -
MAR03712 | cholesterol-ester-docosa + H2O -> behenic acid + cholesterol + H+ | endoplasmic reticulum | 3.1.1.13 | LIPA or CEL | - Closed in the default model.
MAR03654 | (13Z)-docosenoyl-CoA + cholesterol -> cholesterol-ester-13-docose + CoA | endoplasmic reticulum | 2.3.1.26 | SOAT1 or SOAT2 | -
MAR03713 | cholesterol-ester-13-docose + H2O -> cholesterol + cis-erucic acid + H+ | endoplasmic reticulum | 3.1.1.13 | LIPA or CEL | - Closed in the default model.
MAR03655 | (11Z)-docosenoyl-CoA + cholesterol -> cholesterol-ester-11-docose + CoA | endoplasmic reticulum | 2.3.1.26 | SOAT1 or SOAT2 | -
MAR03714 | cholesterol-ester-11-docose + H2O -> cholesterol + cis-cetoleic acid + H+ | endoplasmic reticulum | 3.1.1.13 | LIPA or CEL | - Closed in the default model.
MAR03656 | cholesterol + tricosanoyl-CoA -> cholesterol-ester-trico + CoA | endoplasmic reticulum | 2.3.1.26 | SOAT1 or SOAT2 | -
MAR03715 | cholesterol-ester-trico + H2O -> cholesterol + H+ + tricosanoic acid | endoplasmic reticulum | 3.1.1.13 | LIPA or CEL | - Closed in the default model.
MAR03657 | cholesterol + tetracosanoyl-CoA -> cholesterol-ester-tetraco + CoA | endoplasmic reticulum | 2.3.1.26 | SOAT1 or SOAT2 | -
MAR03716 | cholesterol-ester-tetraco + H2O -> cholesterol + H+ + lignocerate | endoplasmic reticulum | 3.1.1.13 | LIPA or CEL | - Closed in the default model.
MAR03658 | (15Z)-tetracosenoyl-CoA + cholesterol -> cholesterol-ester-15-tetra + CoA | endoplasmic reticulum | 2.3.1.26 | SOAT1 or SOAT2 | -
MAR03717 | cholesterol-ester-15-tetra + H2O -> cholesterol + H+ + nervonic acid | endoplasmic reticulum | 3.1.1.13 | LIPA or CEL | - Closed in the default model.
MAR03659 | cholesterol + hexacosanoyl-CoA -> cholesterol-ester-hexacosa + CoA | endoplasmic reticulum | 2.3.1.26 | SOAT1 or SOAT2 | -
MAR03718 | cholesterol-ester-hexacosa + H2O -> cerotic acid + cholesterol + H+ | endoplasmic reticulum | 3.1.1.13 | LIPA or CEL | - Closed in the default model.
MAR03660 | cholesterol + hexacosenoyl-CoA -> cholesterol-ester-hexecose + CoA | endoplasmic reticulum | 2.3.1.26 | SOAT1 or SOAT2 | -
MAR03719 | cholesterol-ester-hexecose + H2O -> cholesterol + H+ + ximenic acid | endoplasmic reticulum | 3.1.1.13 | LIPA or CEL | - Closed in the default model.
MAR03661 | cholesterol + linolenoyl-CoA -> cholesterol-ester-linolen + CoA | endoplasmic reticulum | 2.3.1.26 | SOAT1 or SOAT2 | 2760547, 7822296, 9242919
MAR03720 | cholesterol-ester-linolen + H2O -> cholesterol + H+ + linolenate | endoplasmic reticulum | 3.1.1.13 | LIPA or CEL | 11230747, 8112342 Closed in the default model.
MAR03662 | (6Z,9Z,12Z,15Z)-octadecatetraenoyl-CoA + cholesterol -> cholesterol-ester-6,9,12,15-octa + CoA | endoplasmic reticulum | 2.3.1.26 | SOAT1 or SOAT2 | -
MAR03721 | cholesterol-ester-6,9,12,15-octa + H2O -> cholesterol + H+ + stearidonic acid | endoplasmic reticulum | 3.1.1.13 | LIPA or CEL | - Closed in the default model.
MAR03663 | (8Z,11Z,14Z,17Z)-eicosatetraenoyl-CoA + cholesterol -> cholesterol-ester-8,11,14,17-eico + CoA | endoplasmic reticulum | 2.3.1.26 | SOAT1 or SOAT2 | -
MAR03722 | cholesterol-ester-8,11,14,17-eico + H2O -> cholesterol + H+ + omega-3-arachidonic acid | endoplasmic reticulum | 3.1.1.13 | LIPA or CEL | - Closed in the default model.
MAR03664 | (5Z,8Z,11Z,14Z,17Z)-eicosapentaenoyl-CoA + cholesterol -> cholesterol-ester-5,8,11,14,17-eico + CoA | endoplasmic reticulum | 2.3.1.26 | SOAT1 or SOAT2 | -
MAR03723 | cholesterol-ester-5,8,11,14,17-eico + H2O -> cholesterol + EPA + H+ | endoplasmic reticulum | 3.1.1.13 | LIPA or CEL | - Closed in the default model.
MAR03665 | (7Z,10Z,13Z,16Z,19Z)-docosapentaenoyl-CoA + cholesterol -> cholesterol-ester-7,10,13,16,19-docosa + CoA | endoplasmic reticulum | 2.3.1.26 | SOAT1 or SOAT2 | -
MAR03724 | cholesterol-ester-7,10,13,16,19-docosa + H2O -> cholesterol + DPA + H+ | endoplasmic reticulum | 3.1.1.13 | LIPA or CEL | - Closed in the default model.
MAR03666 | (9Z,12Z,15Z,18Z,21Z)-tetracosapentaenoyl-CoA + cholesterol -> cholesterol-ester-9,12,15,18,21-tetra + CoA | endoplasmic reticulum | 2.3.1.26 | SOAT1 or SOAT2 | -
MAR03725 | cholesterol-ester-9,12,15,18,21-tetra + H2O -> (9Z,12Z,15Z,18Z,21Z)-TPA + cholesterol + H+ | endoplasmic reticulum | 3.1.1.13 | LIPA or CEL | - Closed in the default model.
MAR03667 | (6Z,9Z,12Z,15Z,18Z,21Z)-tetracosahexaenoyl-CoA + cholesterol -> cholesterol-ester-6,9,12,15,18,21-tetra + CoA | endoplasmic reticulum | 2.3.1.26 | SOAT1 or SOAT2 | -
MAR03726 | cholesterol-ester-6,9,12,15,18,21-tetra + H2O -> (6Z,9Z,12Z,15Z,18Z,21Z)-THA + cholesterol + H+ | endoplasmic reticulum | 3.1.1.13 | LIPA or CEL | - Closed in the default model.
MAR03668 | (4Z,7Z,10Z,13Z,16Z,19Z)-docosahexaenoyl-CoA + cholesterol -> cholesterol-ester-4,7,10,13,16,19-doco + CoA | endoplasmic reticulum | 2.3.1.26 | SOAT1 or SOAT2 | -
MAR03727 | cholesterol-ester-4,7,10,13,16,19-doco + H2O -> cholesterol + DHA + H+ | endoplasmic reticulum | 3.1.1.13 | LIPA or CEL | - Closed in the default model.
MAR03669 | (11Z,14Z,17Z)-eicosatrienoyl-CoA + cholesterol -> cholesterol-ester-11,14,17-eico + CoA | endoplasmic reticulum | 2.3.1.26 | SOAT1 or SOAT2 | -
MAR03728 | cholesterol-ester-11,14,17-eico + H2O -> (11Z,14Z,17Z)-eicosatrienoic acid + cholesterol + H+ | endoplasmic reticulum | 3.1.1.13 | LIPA or CEL | - Closed in the default model.
MAR03670 | 13,16,19-docosatrienoyl-CoA + cholesterol -> cholesterol-ester-13,16,19-doco + CoA | endoplasmic reticulum | 2.3.1.26 | SOAT1 or SOAT2 | -
MAR03729 | cholesterol-ester-13,16,19-doco + H2O -> 13,16,19-docosatrienoic acid + cholesterol + H+ | endoplasmic reticulum | 3.1.1.13 | LIPA or CEL | - Closed in the default model.
MAR03671 | 10,13,16,19-docosatetraenoyl-CoA + cholesterol -> cholesterol-ester-10,13,16,19-docosa + CoA | endoplasmic reticulum | 2.3.1.26 | SOAT1 or SOAT2 | -
MAR03672 | 12,15,18,21-tetracosatetraenoyl-CoA + cholesterol -> cholesterol-ester-12,15,18,21-tetracosa + CoA | endoplasmic reticulum | 2.3.1.26 | SOAT1 or SOAT2 | -
MAR03673 | cholesterol + linoleoyl-CoA -> cholesterol-ester-lin + CoA | endoplasmic reticulum | 2.3.1.26 | SOAT1 or SOAT2 | 2760547, 7822296, 9242919
MAR03732 | cholesterol-ester-lin + H2O -> cholesterol + H+ + linoleate | endoplasmic reticulum | 3.1.1.13 | LIPA or CEL | 11230747, 8112342 Closed in the default model.
MAR03674 | cholesterol + gamma-linolenoyl-CoA -> cholesterol-ester-gamma-lin + CoA | endoplasmic reticulum | 2.3.1.26 | SOAT1 or SOAT2 | 2760547, 7822296, 9242919
MAR03733 | cholesterol-ester-gamma-lin + H2O -> cholesterol + gamma-linolenate + H+ | endoplasmic reticulum | 3.1.1.13 | LIPA or CEL | 11230747, 8112342 Closed in the default model.
MAR03675 | cholesterol + dihomo-gamma-linolenoyl-CoA -> cholesterol-ester-dihomo-gamma + CoA | endoplasmic reticulum | 2.3.1.26 | SOAT1 or SOAT2 | -
MAR03734 | cholesterol-ester-dihomo-gamma + H2O -> cholesterol + dihomo-gamma-linolenate + H+ | endoplasmic reticulum | 3.1.1.13 | LIPA or CEL | - Closed in the default model.
MAR03676 | arachidonyl-CoA + cholesterol -> cholesterol-ester-arach + CoA | endoplasmic reticulum | 2.3.1.26 | SOAT1 or SOAT2 | 2760547, 7822296, 9242919
MAR03735 | cholesterol-ester-arach + H2O -> arachidonate + cholesterol + H+ | endoplasmic reticulum | 3.1.1.13 | LIPA or CEL | 11230747, 8112342 Closed in the default model.
MAR03677 | (7Z,10Z,13Z,16Z)-docosatetraenoyl-CoA + cholesterol -> cholesterol-ester-7,10,13,16-docosa + CoA | endoplasmic reticulum | 2.3.1.26 | SOAT1 or SOAT2 | -
MAR03736 | cholesterol-ester-7,10,13,16-docosa + H2O -> adrenic acid + cholesterol + H+ | endoplasmic reticulum | 3.1.1.13 | LIPA or CEL | - Closed in the default model.
MAR03678 | (9Z,12Z,15Z,18Z)-tetracosatetraenoyl-CoA + cholesterol -> cholesterol-ester-9,12,15,18-tetraco + CoA | endoplasmic reticulum | 2.3.1.26 | SOAT1 or SOAT2 | -
MAR03737 | cholesterol-ester-9,12,15,18-tetraco + H2O -> (9Z,12Z,15Z,18Z)-TTA + cholesterol + H+ | endoplasmic reticulum | 3.1.1.13 | LIPA or CEL | - Closed in the default model.
MAR03679 | (6Z,9Z,12Z,15Z,18Z)-tetracosapentaenoyl-CoA + cholesterol -> cholesterol-ester-6,9,12,15,18-tetraco + CoA | endoplasmic reticulum | 2.3.1.26 | SOAT1 or SOAT2 | -
MAR03738 | cholesterol-ester-6,9,12,15,18-tetraco + H2O -> (6Z,9Z,12Z,15Z,18Z)-TPA + cholesterol + H+ | endoplasmic reticulum | 3.1.1.13 | LIPA or CEL | - Closed in the default model.
MAR03680 | (4Z,7Z,10Z,13Z,16Z)-docosapentaenoyl-CoA + cholesterol -> cholesterol-ester-4,7,10,13,16-docosa + CoA | endoplasmic reticulum | 2.3.1.26 | SOAT1 or SOAT2 | -
MAR03739 | cholesterol-ester-4,7,10,13,16-docosa + H2O -> (4Z,7Z,10Z,13Z,16Z)-DPA + cholesterol + H+ | endoplasmic reticulum | 3.1.1.13 | LIPA or CEL | - Closed in the default model.
MAR03681 | (11Z,14Z)-eicosadienoyl-CoA + cholesterol -> cholesterol-ester-11,14-eicosa + CoA | endoplasmic reticulum | 2.3.1.26 | SOAT1 or SOAT2 | -
MAR03740 | cholesterol-ester-11,14-eicosa + H2O -> (11Z,14Z)-eicosadienoic acid + cholesterol + H+ | endoplasmic reticulum | 3.1.1.13 | LIPA or CEL | - Closed in the default model.
MAR03682 | (13Z,16Z)-docosadienoyl-CoA + cholesterol -> cholesterol-ester-13,16-docosa + CoA | endoplasmic reticulum | 2.3.1.26 | SOAT1 or SOAT2 | -
MAR03741 | cholesterol-ester-13,16-docosa + H2O -> (13Z,16Z)-docosadienoic acid + cholesterol + H+ | endoplasmic reticulum | 3.1.1.13 | LIPA or CEL | - Closed in the default model.
MAR03683 | 10,13,16-docosatrienoyl-CoA + cholesterol -> cholesterol-ester-10,13,16-docosa + CoA | endoplasmic reticulum | 2.3.1.26 | SOAT1 or SOAT2 | -